# Cardiolipin Biosynthesis CL(22:6(4Z,7Z,10Z,13Z,16Z,19Z)/18:2(9Z,12Z)/18:0/22:6(4Z,7Z,10Z,13Z,16Z,19Z)) (SMP0325696)

Organism: Mus musculus
Category: Metabolite Pathway / Metabolic

## Summary
Cardiolipin (CL) is an important component of the inner mitochondrial membrane where it constitutes about 20% of the total lipid composition. It is essential for the optimal function of numerous enzymes that are involved in mitochondrial energy metabolism (Wikipedia). Cardiolipin biosynthesis occurs mainly in the mitochondria, but there also exists an alternative synthesis route for CDP-diacylglycerol that takes place in the endoplasmic reticulum. This second route may supplement this pathway. All membrane-localized enzymes are coloured dark green in the image. First, dihydroxyacetone phosphate (or glycerone phosphate) from glycolysis is used by the cytosolic enzyme glycerol-3-phosphate dehydrogenase [NAD(+)] to synthesize sn-glycerol 3-phosphate. Second, the mitochondrial outer membrane enzyme glycerol-3-phosphate acyltransferase esterifies an acyl-group to the sn-1 position of sn-glycerol 3-phosphate to form 1-acyl-sn-glycerol 3-phosphate (lysophosphatidic acid or LPA). Third, the enzyme 1-acyl-sn-glycerol-3-phosphate acyltransferase converts LPA into phosphatidic acid (PA or 1,2-diacyl-sn-glycerol 3-phosphate) by esterifying an acyl-group to the sn-2 position of the glycerol backbone. PA is then transferred to the inner mitochondrial membrane to continue cardiolipin synthesis. Fourth, magnesium-dependent phosphatidate cytidylyltransferase catalyzes the conversion of PA into CDP-diacylglycerol. Fifth, CDP-diacylglycerol--glycerol-3-phosphate 3-phosphatidyltransferase synthesizes phosphatidylglycerophosphate (PGP). Sixth, phosphatidylglycerophosphatase and protein-tyrosine phosphatase dephosphorylates PGP to form phosphatidylglycerol (PG). Last, cardiolipin synthase catalyzes the synthesis of cardiolipin by transferring a phosphatidyl group from a second CDP-diacylglycerol to PG. It requires a divalent metal cation cofactor.

## References
PMID 3027100, PMID 3755721, PMID 3015943, PMID 1721057, PMID 16682971, PMID 16141072